Valine, leucine and isoleucine degradation in Clostridium perfringens (strain SM101 / Type A)
Subsystem of Path2Models BMID000000141369, a genome-scale metabolic model of Clostridium perfringens (strain SM101 / Type A). It holds 10 reactions and 6 genes.
The model assigns no subsystems; reactions are grouped by the KEGG pathway of their KEGG reaction, so a group may be only a fragment of its pathway. Arrows are two-way because the pipeline did not curate directions.

- CoA + acetoacetyl-CoA(4-) <=> 2 acetyl-CoA(4-) in the intracellular. Acetyl-CoA:acetyl-CoA C-acetyltransferase (EC 2.3.1.16, 2.3.1.9), encoded by CPR_2170.
- AH2 + methacrylyl-CoA <=> isobutyryl-CoA + an oxidized electron acceptor in the intracellular. 2-methylpropanoyl-CoA:(acceptor) 2,3-oxidoreductase (EC 1.3.8.1, 1.3.8.7, 1.3.99.-, 1.3.99.12), encoded by CPR_2286.
- AH2 + 2-methylbut-2-enoyl-CoA <=> 2-methylbutanoyl-CoA + an oxidized electron acceptor in the intracellular. (S)-2-methylbutanoyl-CoA:acceptor 2,3-oxidoreductase (EC 1.3.8.1, 1.3.8.7, 1.3.99.12, 1.3.99.2, 1.3.99.3), encoded by CPR_2286.
- H2O + L-isoleucine zwitterion + dioxygen <=> NH4(+) + hydrogen peroxide + (S)-3-methyl-2-oxovalerate in the intracellular. L-Isoleucine:oxygen oxidoreductase (deaminating) (EC 1.4.3.2), encoded by CPR_1501.
- 2-oxoglutarate + L-isoleucine zwitterion <=> (S)-3-methyl-2-oxovalerate + L-glutamate in the intracellular. L-Isoleucine:2-oxoglutarate aminotransferase (EC 2.6.1.42, 2.6.1.67), encoded by CPR_1501 or MetaCyc_GI76_1111_MONOMER or MetaCyc_GI76_1513_MONOMER.
- 3-methyl-2-oxobutanoate + L-glutamate <=> L-valine zwitterion + 2-oxoglutarate in the intracellular. L-Valine:2-oxoglutarate aminotransferase (EC 2.6.1.42, 2.6.1.6), encoded by CPR_1501 or MetaCyc_GI76_1111_MONOMER or MetaCyc_GI76_1513_MONOMER.
- 4-methyl-2-oxopentanoate + L-glutamate <=> L-leucine zwitterion + 2-oxoglutarate in the intracellular. L-Leucine:2-oxoglutarate aminotransferase (EC 2.6.1.42, 2.6.1.6, 2.6.1.67), encoded by CPR_1501 or MetaCyc_GI76_1111_MONOMER or MetaCyc_GI76_1513_MONOMER.
- H(+) + NADH(2-) + NH4(+) + 4-methyl-2-oxopentanoate <=> L-leucine zwitterion + H2O + NAD(+) in the intracellular. L-leucine:NAD+ oxidoreductase (deaminating) (EC 1.4.1.9), encoded by CPR_1501.
- H2O + NAD(+) + (S)-methylmalonate semialdehyde <=> 2 H(+) + NADH(2-) + methylmalonate(2-) in the intracellular. (S)-Methylmalonate semialdehyde:NAD+ oxidoreductase (EC 1.2.1.3), encoded by CPR_2296.
- H(+) + NADH(2-) + NH4(+) + 3-methyl-2-oxobutanoate <=> L-valine zwitterion + H2O + NAD(+) in the intracellular. L-Valine:NAD+ oxidoreductase(deaminating) (EC 1.4.1.23, 1.4.1.9), encoded by CPR_1501.